One subsystem of skm_prot (Jeanne-Got/conquests), a genome-scale metabolic model of an organism or community that the file does not name: 4 reactions and 12 genes.
The model file names no subsystems; reactions are grouped by the subsystem or pathway that their identifiers have in BiGG, VMH, KEGG or MetaCyc, so a group may be only a fragment of its pathway.

reaction | equation | compartment | EC | gene rule | PMID
phosphoribosylpyrophosphate synthetase | ATP(4-) + alpha-D-ribofuranose 5-phosphate => AMP(2-) + H+ + 5-O-phosphonato-alpha-D-ribofuranosyl diphosphate(5-) | cytoplasm | 2.7.6.1 | HGNC:9462 or HGNC:9463 or HGNC:9465 | -
S-Adenosyl-L-methionine:histamine N-tele-methyltransferase | S-adenosyl-L-methionine + histaminium => S-adenosyl-L-homocysteine + H+ + N(tele)-methylhistaminium | cytoplasm | 2.1.1.8 | HGNC:5028 | -
N-Methylhistamine:oxygen oxidoreductase (deaminating) | H2O + N(tele)-methylhistaminium + dioxygen => 1-methylimidazole-4-acetaldehyde + hydrogen peroxide + ammonium | cytoplasm | - | HGNC:549 or HGNC:550 or HGNC:80 | -
3-Methylimidazole acetaldehyde:NAD+ oxidoreductase | 1-methylimidazole-4-acetaldehyde + H2O + NAD(1-) => 1-methyl-4-imidazoleacetic acid + 2 H+ + NADH(2-) | cytoplasm | - | HGNC:405 or HGNC:409 or HGNC:410 or HGNC:411 or HGNC:6834 | -

Subsystem: Histidine metabolism